Path2Models BMID000000142686: Aflatoxin biosynthesis
Organism: Chlamydia trachomatis L2b/Ams5
1 reaction and 4 genes.
The model assigns no subsystems; reactions are grouped by the KEGG pathway of their KEGG reaction, so a group may be only a fragment of its pathway. Arrows are two-way because the pipeline did not curate directions.

- H(+) + malonyl-CoA(5-) + ADP + phosphate <=> acetyl-CoA(4-) + ATP + bicarbonate in the intracellular. Acetyl-CoA:carbon-dioxide ligase (ADP-forming) (EC 6.4.1.2), encoded by L2BAMS5_00125 or L2BAMS5_00126 or L2BAMS5_00271 or L2BAMS5_00299.

Genes: L2BAMS5_00125, L2BAMS5_00126, L2BAMS5_00271, L2BAMS5_00299